# De Novo Triacylglycerol Biosynthesis TG(16:1(9Z)/18:1(11Z)/20:4(5Z,8Z,11Z,14Z)) (SMP0089545, PW090565)

Organism: Rattus norvegicus
Category: Metabolite Pathway / Metabolic
Propagated by homology from SMP0021342

## Reactions
1. NADH + Dihydroxyacetone phosphate + Hydrogen Ion => NAD + Glycerol 3-phosphate; enzyme: Glycerol-3-phosphate dehydrogenase [NAD(+)], cytoplasmic (Gpd1l)
2. Palmitoleyl-CoA + Glycerol 3-phosphate => Coenzyme A + LPA(16:1(9Z)/0:0); enzyme: Glycerol-3-phosphate acyltransferase 2, mitochondrial (Gpat2)
3. Transport: LPA(16:1(9Z)/0:0) [Mitochondrial Outer Membrane] => LPA(16:1(9Z)/0:0) [Endoplasmic Reticulum Membrane]
4. LPA(16:1(9Z)/0:0) + cis-Vaccenoyl-CoA => Coenzyme A + PA(16:1(9Z)/18:1(11Z)); enzyme: 1-acylglycerol-3-phosphate O-acyltransferase 1
5. PA(16:1(9Z)/18:1(11Z)) + Water => DG(16:1(9Z)/18:1(11Z)/0:0) + Phosphate; enzyme: Lipin 2
6. Arachidonyl-CoA + DG(16:1(9Z)/18:1(11Z)/0:0) => Coenzyme A + TG(16:1(9Z)/18:1(11Z)/20:4(5Z,8Z,11Z,14Z)); enzyme: Diacylglycerol O-acyltransferase (Dgat1)

## Linked pathways
Glycolysis via Dihydroxyacetone phosphate

## Proteins
Glycerol-3-phosphate dehydrogenase [NAD(+)] (Gpd1l, D3ZAP9); Glycerol-3-phosphate acyltransferase 2, mitochondrial (Gpat2, D3ZI76); 1-acylglycerol-3-phosphate O-acyltransferase 1; Lipin 2; Diacylglycerol O-acyltransferase 1 (Dgat1, Q9ERM3)

## Metabolites
Arachidonyl-CoA; Coenzyme A; DG(16:1(9Z)/18:1(11Z)/0:0); Dihydroxyacetone phosphate; Glycerol 3-phosphate; Hydrogen Ion; LPA(16:1(9Z)/0:0); NAD; NADH; PA(16:1(9Z)/18:1(11Z)); Palmitoleyl-CoA; Phosphate; TG(16:1(9Z)/18:1(11Z)/20:4(5Z,8Z,11Z,14Z)); Water; cis-Vaccenoyl-CoA

## Summary
A triglyceride (TG, triacylglycerol, TAG, or triacylglyceride) is an ester derived from glycerol and three fatty acids. Triglycerides are the main constituents of body fat in humans and other animals, as well as vegetable fat. They are also present in the blood to enable the bidirectional transference of adipose fat and blood glucose from the liver, and are a major component of human skin oils (Wikipedia). De novo biosynthesis of triglycerides is also known as the phosphatidic acid pathway, and it is mainly associated with the liver and adipose tissue. All membrane-localized enzymes are coloured dark green in the image. First, dihydroxyacetone phosphate (or glycerone phosphate) from glycolysis is used by the cytosolic enzyme glycerol-3-phosphate dehydrogenase [NAD(+)] to synthesize sn-glycerol 3-phosphate. Second, the mitochondrial outer membrane enzyme glycerol-3-phosphate acyltransferase esterifies an acyl-group to the sn-1 position of sn-glycerol 3-phosphate to form 1-acyl-sn-glycerol 3-phosphate (lysophosphatidic acid or LPA). The next three steps are localized to the endoplasmic reticulum membrane. The enzyme 1-acyl-sn-glycerol-3-phosphate acyltransferase converts LPA into phosphatidic acid (1,2-diacyl-sn-glycerol 3-phosphate) by esterifying an acyl-group to the sn-2 position of the glycerol backbone. Next, magnesium-dependent phosphatidate phosphatase catalyzes the conversion of phosphatidic acid into diacylglycerol. Last, the enzyme diacylglycerol O-acyltransferase synthesizes triacylglycerol from diacylglycerol and a fatty acyl-CoA.

## References
PMID 15057822, PMID 22673903